Model Exported from COBRA Toolbox (emilpaulitz/PCM): oxidative ethanol degradation III
Organism: an organism or community that the file does not name
10 reactions and 29 genes.

- Ethanol + HYDROGEN-PEROXIDE -> 2 H2O + Acetaldehyde in the dark_Cytoplasm. RXN66-1:NIL (EC 1.11.1.6), encoded by COBRAProtein23 [SOLYC01G100640.2] or COBRAProtein21 [SOLYC01G099420.1] or COBRAProtein24 [SOLYC02G082760.2] or COBRAProtein26 [SOLYC12G094620.1] or COBRAProtein25 [SOLYC04G082460.2] or COBRAProtein22 [SOLYC01G100630.1].
- H2O + Acetaldehyde + NAD -> 2 H+ + NADH + Acetate in the dark_Cytoplasm. RXN66-3:NIL (EC 1.2.1.3), encoded by COBRAProtein885 [SOLYC06G060250.2] or COBRAProtein879 [SOLYC02G084640.2] or COBRAProtein874 [SOLYC01G011510.2] or COBRAProtein876 [SOLYC01G012760.1] or COBRAProtein884 [SOLYC05G005700.2] or COBRAProtein880 [SOLYC02G086970.2] or COBRAProtein875 [SOLYC01G012700.2] or COBRAProtein888 [SOLYC12G099290.1] or COBRAProtein878 [SOLYC01G013900.2] or COBRAProtein877 [SOLYC01G013890.1] or COBRAProtein882 [SOLYC03G114150.2] or COBRAProtein887 [SOLYC12G007030.1] or COBRAProtein886 [SOLYC08G068190.2] or COBRAProtein883 [SOLYC03G122310.2] or COBRAProtein881 [SOLYC03G113800.2].
- Ethanol + HYDROGEN-PEROXIDE -> 2 H2O + Acetaldehyde in the light_Cytoplasm. RXN66-1:NIL (EC 1.11.1.6), encoded by COBRAProtein23 [SOLYC01G100640.2] or COBRAProtein21 [SOLYC01G099420.1] or COBRAProtein24 [SOLYC02G082760.2] or COBRAProtein26 [SOLYC12G094620.1] or COBRAProtein25 [SOLYC04G082460.2] or COBRAProtein22 [SOLYC01G100630.1].
- H2O + Acetaldehyde + NAD -> 2 H+ + NADH + Acetate in the light_Cytoplasm. RXN66-3:NIL (EC 1.2.1.3), encoded by COBRAProtein885 [SOLYC06G060250.2] or COBRAProtein879 [SOLYC02G084640.2] or COBRAProtein874 [SOLYC01G011510.2] or COBRAProtein876 [SOLYC01G012760.1] or COBRAProtein884 [SOLYC05G005700.2] or COBRAProtein880 [SOLYC02G086970.2] or COBRAProtein875 [SOLYC01G012700.2] or COBRAProtein888 [SOLYC12G099290.1] or COBRAProtein878 [SOLYC01G013900.2] or COBRAProtein877 [SOLYC01G013890.1] or COBRAProtein882 [SOLYC03G114150.2] or COBRAProtein887 [SOLYC12G007030.1] or COBRAProtein886 [SOLYC08G068190.2] or COBRAProtein883 [SOLYC03G122310.2] or COBRAProtein881 [SOLYC03G113800.2].
- 0.65 ATP + 0.35 aATP + CO-A + Acetate -> AMP + ACETYL-COA + 0.65 PPi + 0.35 aPPI in the light_Peroxisome. ACETATE--COA-LIGASE-RXN:acetate--CoA ligase (EC 6.2.1.1), encoded by COBRAProtein704 [SOLYC12G044290.1] or COBRAProtein702 [SOLYC07G017860.2] or COBRAProtein700 [SOLYC02G094640.2] or COBRAProtein705 [SOLYC12G099360.1] or COBRAProtein703 [SOLYC12G038400.1] or COBRAProtein699 [SOLYC01G060180.2] or COBRAProtein706 [SOLYC12G100340.1] or COBRAProtein701 [SOLYC03G114460.2].
- 0.65 ATP + 0.35 aATP + CO-A + Acetate -> AMP + ACETYL-COA + 0.65 PPi + 0.35 aPPI in the dark_Peroxisome. ACETATE--COA-LIGASE-RXN:acetate--CoA ligase (EC 6.2.1.1), encoded by COBRAProtein704 [SOLYC12G044290.1] or COBRAProtein702 [SOLYC07G017860.2] or COBRAProtein700 [SOLYC02G094640.2] or COBRAProtein705 [SOLYC12G099360.1] or COBRAProtein703 [SOLYC12G038400.1] or COBRAProtein699 [SOLYC01G060180.2] or COBRAProtein706 [SOLYC12G100340.1] or COBRAProtein701 [SOLYC03G114460.2].
- 0.1 aATP + 0.9 ATP + CO-A + Acetate -> 0.55 H+ + 0.55 PPi + AMP + 0.45 bPPI + ACETYL-COA in the light_Plastid. ACETATE--COA-LIGASE-RXN:acetate--CoA ligase (EC 6.2.1.1), encoded by COBRAProtein704 [SOLYC12G044290.1] or COBRAProtein702 [SOLYC07G017860.2] or COBRAProtein700 [SOLYC02G094640.2] or COBRAProtein705 [SOLYC12G099360.1] or COBRAProtein703 [SOLYC12G038400.1] or COBRAProtein699 [SOLYC01G060180.2] or COBRAProtein706 [SOLYC12G100340.1] or COBRAProtein701 [SOLYC03G114460.2].
- 0.1 aATP + 0.9 ATP + CO-A + Acetate -> 0.55 H+ + 0.55 PPi + AMP + 0.45 bPPI + ACETYL-COA in the dark_Plastid. ACETATE--COA-LIGASE-RXN:acetate--CoA ligase (EC 6.2.1.1), encoded by COBRAProtein704 [SOLYC12G044290.1] or COBRAProtein702 [SOLYC07G017860.2] or COBRAProtein700 [SOLYC02G094640.2] or COBRAProtein705 [SOLYC12G099360.1] or COBRAProtein703 [SOLYC12G038400.1] or COBRAProtein699 [SOLYC01G060180.2] or COBRAProtein706 [SOLYC12G100340.1] or COBRAProtein701 [SOLYC03G114460.2].
- H2O + Acetaldehyde + NAD -> 2 H+ + NADH + Acetate in the light_Mitochondrion. RXN66-3:NIL (EC 1.2.1.3), encoded by COBRAProtein885 [SOLYC06G060250.2] or COBRAProtein879 [SOLYC02G084640.2] or COBRAProtein874 [SOLYC01G011510.2] or COBRAProtein876 [SOLYC01G012760.1] or COBRAProtein884 [SOLYC05G005700.2] or COBRAProtein880 [SOLYC02G086970.2] or COBRAProtein875 [SOLYC01G012700.2] or COBRAProtein888 [SOLYC12G099290.1] or COBRAProtein878 [SOLYC01G013900.2] or COBRAProtein877 [SOLYC01G013890.1] or COBRAProtein882 [SOLYC03G114150.2] or COBRAProtein887 [SOLYC12G007030.1] or COBRAProtein886 [SOLYC08G068190.2] or COBRAProtein883 [SOLYC03G122310.2] or COBRAProtein881 [SOLYC03G113800.2].
- H2O + Acetaldehyde + NAD -> 2 H+ + NADH + Acetate in the dark_Mitochondrion. RXN66-3:NIL (EC 1.2.1.3), encoded by COBRAProtein885 [SOLYC06G060250.2] or COBRAProtein879 [SOLYC02G084640.2] or COBRAProtein874 [SOLYC01G011510.2] or COBRAProtein876 [SOLYC01G012760.1] or COBRAProtein884 [SOLYC05G005700.2] or COBRAProtein880 [SOLYC02G086970.2] or COBRAProtein875 [SOLYC01G012700.2] or COBRAProtein888 [SOLYC12G099290.1] or COBRAProtein878 [SOLYC01G013900.2] or COBRAProtein877 [SOLYC01G013890.1] or COBRAProtein882 [SOLYC03G114150.2] or COBRAProtein887 [SOLYC12G007030.1] or COBRAProtein886 [SOLYC08G068190.2] or COBRAProtein883 [SOLYC03G122310.2] or COBRAProtein881 [SOLYC03G113800.2].

Genes: COBRAProtein23, COBRAProtein21, COBRAProtein24, COBRAProtein26, COBRAProtein25, COBRAProtein22, COBRAProtein704, COBRAProtein702, COBRAProtein700, COBRAProtein705, COBRAProtein703, COBRAProtein699, COBRAProtein706, COBRAProtein701, COBRAProtein885, COBRAProtein879, COBRAProtein874, COBRAProtein876, COBRAProtein884, COBRAProtein880, COBRAProtein875, COBRAProtein888, COBRAProtein878, COBRAProtein877, COBRAProtein882, COBRAProtein887, COBRAProtein886, COBRAProtein883, COBRAProtein881